KBase model GCF_000800395.1: beta-Alanine metabolism
Organism: Deinococcus radiopugnans
4 reactions and 6 genes.
The model file names no subsystems; reactions are grouped by the subsystem or pathway that their identifiers have in BiGG, VMH, KEGG or MetaCyc, so a group may be only a fragment of its pathway.

reaction | equation | compartment | EC | gene rule | PMID
3-Hydroxypropionyl-CoA hydro-lyase | 3-Hydroxypropanoyl-CoA <-> H2O + Acrylyl-CoA | cytosol | 4.2.1.116, 4.2.1.17 | QR90_RS00305 and QR90_RS01380 and QR90_RS14805 and QR90_RS09740 | -
L-aspartate 1-carboxy-lyase (beta-alanine-forming) | L-Aspartate + H+ -> CO2 + beta-Alanine | cytosol | 4.1.1.11, 4.1.1.15 | - | -
3-aminopropanal:NAD+ oxidoreductase | NADH + 2 H+ + beta-Alanine <-> H2O + NAD + 3-Aminopropanal | cytosol | 1.2.1.-, 1.2.1.19, 1.2.1.3 | QR90_RS04100 | -
(R)-Pantoate:beta-alanine ligase (AMP-forming) | ATP + beta-Alanine + Pantoate -> PPi + AMP + 2 H+ + PAN | cytosol | 6.3.2.1 | QR90_RS06190 | -

Genes: QR90_RS00305, QR90_RS01380, QR90_RS14805, QR90_RS09740, QR90_RS04100, QR90_RS06190